One subsystem of 85962.8 (emmamglass/PATHGENN), a genome-scale metabolic model of Helicobacter pylori 26695: 4 reactions and 4 genes.
The model file names no subsystems; reactions are grouped by the subsystem or pathway that their identifiers have in BiGG, VMH, KEGG or MetaCyc, so a group may be only a fragment of its pathway.
The model names genes by KEGG entries, such as hpy:HP0829. These are probably homologs, not this organism's own genes.

1. 6-thioinosine 5'-monophosphate:NAD+ oxidoreductase, EC 1.1.1.205
   6-Thioinosine 5'-monophosphate + H2O + NAD <-> 6-Thioxanthine 5'-monophosphate + NADH + H+  (cytosol)
   Genes: hpy:HP0829

2. 6-Thioxanthine 5'-Monophosphate:L-Glutamine Amido-Ligase (Amp-Forming), EC 6.3.5.2
   H2O + ATP + L-Glutamine + 6-Thioxanthine 5'-monophosphate <-> 6-Thioguanosine monophosphate + PPi + AMP + L-Glutamate + 3 H+  (cytosol)
   Genes: hpy:HP0409

3. 5'-deoxy-5-fluorocytidine aminohydrolase, EC 3.5.4.5
   5'-Deoxy-5-fluorocytidine + H2O + H+ <-> Doxifluridine + NH3  (cytosol)
   Genes: dau:Daud_2046

4. alpha-fluoro-beta-ureidopropionic acid amidohydrolase, EC 3.5.1.6
   2-Fluoro-3-ureidopropionic acid + H2O + 2 H+ -> alpha-Fluoro-beta-alanine + CO2 + NH3  (cytosol)
   Genes: sulc:CVO_06135

Genes: hpy:HP0829, dau:Daud_2046, sulc:CVO_06135, hpy:HP0409

Subsystem: Drug metabolism - other enzymes